Cardiolipin Biosynthesis CL(13:0/13:0/i-18:0/a-25:0) (SMP0303447)

Organism: Mus musculus
Category: Metabolite Pathway / Metabolic

Description
Cardiolipin (CL) is an important component of the inner mitochondrial membrane where it constitutes about 20% of the total lipid composition. It is essential for the optimal function of numerous enzymes that are involved in mitochondrial energy metabolism (Wikipedia). Cardiolipin biosynthesis occurs mainly in the mitochondria, but there also exists an alternative synthesis route for CDP-diacylglycerol that takes place in the endoplasmic reticulum. This second route may supplement this pathway. All membrane-localized enzymes are coloured dark green in the image. First, dihydroxyacetone phosphate (or glycerone phosphate) from glycolysis is used by the cytosolic enzyme glycerol-3-phosphate dehydrogenase [NAD(+)] to synthesize sn-glycerol 3-phosphate. Second, the mitochondrial outer membrane enzyme glycerol-3-phosphate acyltransferase esterifies an acyl-group to the sn-1 position of sn-glycerol 3-phosphate to form 1-acyl-sn-glycerol 3-phosphate (lysophosphatidic acid or LPA). Third, the enzyme 1-acyl-sn-glycerol-3-phosphate acyltransferase converts LPA into phosphatidic acid (PA or 1,2-diacyl-sn-glycerol 3-phosphate) by esterifying an acyl-group to the sn-2 position of the glycerol backbone. PA is then transferred to the inner mitochondrial membrane to continue cardiolipin synthesis. Fourth, magnesium-dependent phosphatidate cytidylyltransferase catalyzes the conversion of PA into CDP-diacylglycerol. Fifth, CDP-diacylglycerol--glycerol-3-phosphate 3-phosphatidyltransferase synthesizes phosphatidylglycerophosphate (PGP). Sixth, phosphatidylglycerophosphatase and protein-tyrosine phosphatase dephosphorylates PGP to form phosphatidylglycerol (PG). Last, cardiolipin synthase catalyzes the synthesis of cardiolipin by transferring a phosphatidyl group from a second CDP-diacylglycerol to PG. It requires a divalent metal cation cofactor.

Reactions among these elements
1. Dihydroxyacetone phosphate + NADH => Glycerol 3-phosphate + NAD; catalysed by Glycerol-3-phosphate dehydrogenase [NAD(+)], cytoplasmic (Gpd1)

Proteins
Glycerol-3-phosphate dehydrogenase [NAD(+)], cytoplasmic (Gpd1, P13707); Glycerol-3-phosphate dehydrogenase [NAD(+)], cytoplasmic (Gpd1, Q5DTS5); 1-Acyl-sn-glycerol-3-phosphate acyltransferase epsilon (Agpat5, Q9D1E8); 1-acyl-sn-glycerol-3-phosphate acyltransferase epsilon (Agpat5, Q8CGN6); Phosphatidate cytidylyltransferase 2 (Cds2, Q99L43); Phosphatidate cytidylyltransferase 2 (Cds2, Q6NSU1); CDP-diacylglycerol--glycerol-3-phosphate 3-phosphatidyltransferase, mitochondrial (Pgs1, Q8BHF7); CDP-diacylglycerol--glycerol-3-phosphate 3-phosphatidyltransferase, mitochondrial (Pgs1, Q8R4R7); Phosphatidylglycerophosphatase and protein-tyrosine phosphatase 1 (Ptpmt1, Q66GT5); Phosphatidylglycerophosphatase and protein-tyrosine phosphatase 1 (Ptpmt1, Q9D622); Glycerol-3-phosphate acyltransferase; Cardiolipin synthase

Genes in the diagram
Gpam, Crls1

Metabolites
CDP-DG(i-18:0/a-25:0); Coenzyme A; Cytidine monophosphate; Cytidine triphosphate; Dihydroxyacetone phosphate; Glycerol 3-phosphate; Hydrogen Ion; NAD; NADH; PG(16:0/16:0); Phosphate; Pyrophosphate; Tridecanoyl-CoA; Water

References
PMID 3027100, PMID 3755721, PMID 3015943, PMID 1721057, PMID 16682971, PMID 16141072